LF82 (PaulineGHG/aucomana): flavin biosynthesis II (archaea)
Organism: an organism or community that the file does not name
5 reactions and 5 genes.

- D-ribulose 5-phosphate -> formate + H+ + 1-deoxy-L-glycero-tetrulose 4-phosphate in the cytosol. 3,4-dihydroxy-2-butanone 4-phosphate synthase, encoded by LF82_1878.
- 5-amino-6-(D-ribitylamino)uracil + 1-deoxy-L-glycero-tetrulose 4-phosphate -> H+ + 6,7-dimethyl-8-(1-D-ribityl)lumazine + phosphate + 2 H2O in the cytosol. 6,7-dimethyl-8-ribityllumazine synthase, encoded by LF82_1881.
- H+ + 2 6,7-dimethyl-8-(1-D-ribityl)lumazine -> 5-amino-6-(D-ribitylamino)uracil + riboflavin in the cytosol. riboflavin synthase alpha chain, encoded by (LF82_1881) or (LF82_1879).
- FMN + H+ + ATP <-> FAD + diphosphate in the cytosol. ATP:FMN adenylyltransferase, encoded by LF82_1882.
- H+ + 2,5-diamino-6-(5-phospho-D-ribitylamino)pyrimidin-4(3H)-one + H2O -> 5-amino-6-(5-phospho-D-ribitylamino)uracil + ammonium in the cytosol. 2,5-diamino-6-(5-phosphoribitylamino)pyrimidin-4(3H)-one deaminase, encoded by LF82_1880.